# Peroxisome - Enterococcus faecalis ATCC 29212
KEGG pathway efq04146
Organism: Enterococcus faecalis ATCC 29212 (Prokaryotes > Bacteria > Bacilli > Enterococcus)
The steps and any description are KEGG's general ones. This genome's genes are matched to them by orthology.
Class: Cellular Processes > Transport and catabolism

Genes:
* mvk (DR75_2840): mevalonate kinase [K00869; EC 2.7.1.36]
* katA (DR75_597): vegetative catalase [K03781; EC 1.11.1.6]
* sodA (DR75_2453): superoxide dismutase Mn [K04564; EC 1.15.1.1]
